Styrene degradation - Paenibacillus polymyxa SQR-21
KEGG pathway ppq00643
Organism: Paenibacillus polymyxa SQR-21 (Prokaryotes > Bacteria > Bacilli > Paenibacillus)
Genes are placed on KEGG's reference pathway by orthology. The organism may not use every step.
Class: Metabolism > Xenobiotics biodegradation and metabolism

Reactions:
Acrylamide => Acrylic acid. Acrylic acid + Ammonia <=> Acrylamide + H2O (R05551, EC 3.5.1.4). Catalysed by amidase: gatA (PPSQR21_016220), PPSQR21_024370.
3-Vinylcatechol => 2-Hydroxy-6-oxoocta-2,4,7-trienoate. 3-Vinylcatechol + Oxygen <=> 2-Hydroxy-6-oxoocta-2,4,7-trienoate (R05404, EC 1.13.11.2). Catalysed by catechol 2,3-dioxygenase: PPSQR21_025980.
2-Phenylacetamide => Phenylacetic acid. 2-Phenylacetamide + H2O <=> Phenylacetic acid + Ammonia (R02540, EC 3.5.1.4). Catalysed by amidase: gatA, PPSQR21_024370.
